One subsystem of AGORA2 Bacillus cereus BMG1 7, a genome-scale metabolic model of Bacillus cereus BMG1 7, version 2.01: 4 reactions and 2 genes.

1. Myo-Inositol 1-Phosphatase, EC 3.1.3.25
   H2O + 1D-myo-inositol 1-phosphate(2-) → myo-inositol + phosphate  (cytosol)
   Genes: IES_RS06520

2. Myo-Inositol 3-Phosphatase, EC 3.1.3.25
   H2O + 1D-myo-inositol 3-phosphate(2-) → myo-inositol + phosphate  (cytosol)
   Genes: IES_RS06520

3. Myo-Inositol 4-Phosphatase, EC 3.1.3.25
   H2O + 1D-myo-inositol 4-phosphate(2-) → myo-inositol + phosphate  (cytosol)
   Genes: IES_RS06520

4. ATP:1-phosphatidyl-1D-myo-inositol-4-phosphate 5-phosphotransferase
   ATP + 1-phosphatidyl-1D-myo-inositol 4-phosphate(3-) ⇌ ADP + H+ + phosphatidylinositol 4,5-bisphosphate  (cytosol)
   Genes: WP_000836650.1

Genes: IES_RS06520, WP_000836650.1

Subsystem: Inositol phosphate metabolism